B_producta (DriesClose/Validation-PaRMMoSaHN): 2'-deoxy-alpha-D-ribose 1-phosphate degradation
Organism: an organism or community that the file does not name
4 reactions and 7 genes.

reaction | equation | compartment | EC | gene rule | PMID
D-Ribose 1,5-phosphomutase | Ribose 1-phosphate <=> ribose-5-phosphate | cytosol | 5.4.2.7, 2.7.5.6 | OCPOBL_01115 or OCPOBL_10225 or OCPOBL_11070 or OCPOBL_15870 or OCPOBL_27565 | -
2-Deoxy-D-ribose 1-phosphate 1,5-phosphomutase | deoxyribose-1-phosphate <=> deoxyribose-5-phosphate | cytosol | 5.4.2.7, 2.7.5.6 | OCPOBL_01115 or OCPOBL_11070 or OCPOBL_15870 | -
2-deoxy-D-ribose-5-phosphate acetaldehyde-lyase (D-glyceraldehyde-3-phosphate-forming) | deoxyribose-5-phosphate <=> Acetaldehyde + Glyceraldehyde3-phosphate | cytosol | 4.1.2.4 | OCPOBL_01120 or OCPOBL_28630 | -
D-Ribose 1,5-phosphomutase | Ribose 1-phosphate <=> alpha-D-Ribose 5-phosphate | cytosol | 5.4.2.7, 2.7.5.6 | OCPOBL_01115 or OCPOBL_10225 or OCPOBL_11070 or OCPOBL_15870 or OCPOBL_27565 | -